A KEGG organism pathway
Organism: Epidermidibacterium keratini (Prokaryotes > Bacteria > Actinomycetota > Epidermidibacterium) (part 5 of 8)
Genes are placed on KEGG's reference pathway by orthology. The organism may not use every step.

Further reactions:
* 3-Oxotetradecanoyl-[acp] <=> (3R)-3-Hydroxytetradecanoyl-[acyl-carrier protein]. (3R)-3-Hydroxytetradecanoyl-[acyl-carrier protein] + NADP+ <=> 3-Oxotetradecanoyl-[acp] + NADPH + H+ (R04566, EC 1.1.1.100). Catalysed by 3-oxoacyl-[acyl-carrier protein] reductase: EK0264_03090, EK0264_06010, EK0264_07385, EK0264_10550, EK0264_10630, EK0264_14105.
* Tetradecanoyl-[acp] + Malonyl-[acyl-carrier protein] <=> 3-Oxohexadecanoyl-[acp]. Tetradecanoyl-[acp] + Malonyl-[acyl-carrier protein] <=> 3-Oxohexadecanoyl-[acp] + CO2 + Acyl-carrier protein (R04968, EC 2.3.1.179). Catalysed by 3-oxoacyl-[acyl-carrier-protein] synthase II: EK0264_02565, EK0264_03370.
* 3-Oxohexadecanoyl-[acp] <=> (3R)-3-Hydroxypalmitoyl-[acyl-carrier protein]. (3R)-3-Hydroxypalmitoyl-[acyl-carrier protein] + NADP+ <=> 3-Oxohexadecanoyl-[acp] + NADPH + H+ (R04543, EC 1.1.1.100). Catalysed by 3-oxoacyl-[acyl-carrier protein] reductase: EK0264_03090, EK0264_06010, EK0264_07385, EK0264_10550, EK0264_10630, EK0264_14105.
* 3-Hydroxypropionyl-CoA <=> Propenoyl-CoA. 3-Hydroxypropionyl-CoA <=> Propenoyl-CoA + H2O (R03045, EC 4.2.1.17). Catalysed by enoyl-CoA hydratase: EK0264_06175, EK0264_11445, EK0264_16685.
* (3S)-Citramalyl-CoA <=> Acetyl-CoA + Pyruvate (R00237, EC 4.1.3.25). Catalysed by malyl-CoA/(S)-citramalyl-CoA lyase: EK0264_04565.
* 7,9,12-Octaketide intermediate 3 <=> Octaketide bicyclic intermediate. 7,9,12-Octaketide intermediate 3 <=> Octaketide bicyclic intermediate + H2O (R09305, EC 4.-.-.-). Catalysed by cyclase: EK0264_16170.
* Long-chain trans-2-enoyl-[acyl-carrier protein] => Long-chain acyl-[acyl-carrier protein]. Long-chain acyl-[acyl-carrier protein] + NAD+ <=> Long-chain trans-2-enoyl-[acyl-carrier protein] + NADH + H+ (R13261, EC 1.3.1.118). Catalysed by meromycolic acid enoyl-[acyl-carrier protein] reductase: fabI (EK0264_18680).
* Very-long-chain trans-2-enoyl-[acyl-carrier protein] => Very-long-chain acyl-[acyl-carrier protein]. Very-long-chain acyl-[acyl-carrier protein] + NAD+ <=> Very-long-chain trans-2-enoyl-[acyl-carrier protein] + NADH + H+ (R13265, EC 1.3.1.118). Catalysed by meromycolic acid enoyl-[acyl-carrier protein] reductase: fabI.
* Ultra-long-chain mono-unsaturated trans-2-enoyl-[acyl-carrier protein] <=> Ultra-long-chain mono-unsaturated acyl-[acyl-carrier protein]. Ultra-long-chain mono-unsaturated acyl-[acyl-carrier protein] + NAD+ <=> Ultra-long-chain mono-unsaturated trans-2-enoyl-[acyl-carrier protein] + NADH + H+ (R13269, EC 1.3.1.118). Catalysed by meromycolic acid enoyl-[acyl-carrier protein] reductase: fabI.
* Ultra-long-chain di-unsaturated trans-2-enoyl-[acyl-carrier protein] <=> Ultra-long-chain di-unsaturated acyl-[acyl-carrier protein]. Ultra-long-chain di-unsaturated acyl-[acyl-carrier protein] + NAD+ <=> Ultra-long-chain di-unsaturated trans-2-enoyl-[acyl-carrier protein] + NADH + H+ (R13273, EC 1.3.1.118). Catalysed by meromycolic acid enoyl-[acyl-carrier protein] reductase: fabI.
* Catechol <=> 2-Hydroxymuconate semialdehyde. Catechol + Oxygen <=> 2-Hydroxymuconate semialdehyde (R00816, EC 1.13.11.2). Catalysed by catechol 2,3-dioxygenase: EK0264_02685; catechol 2,3-dioxygenase: EK0264_17430, EK0264_18045.
* 4-Methylcatechol <=> 2-Hydroxy-5-methyl-cis,cis-muconic semialdehyde. 4-Methylcatechol + Oxygen <=> 2-Hydroxy-5-methyl-cis,cis-muconic semialdehyde (R05295, EC 1.13.11.2). Catalysed by catechol 2,3-dioxygenase: EK0264_02685; catechol 2,3-dioxygenase: EK0264_17430, EK0264_18045.
* OPC8-CoA <=> trans-2-Enoyl-OPC8-CoA. OPC8-CoA + FAD <=> trans-2-Enoyl-OPC8-CoA + FADH2 (R07888, EC 1.3.3.6). Catalysed by acyl-CoA oxidase: EK0264_18075.
* 3-Oxo-OPC8-CoA <=> OPC6-CoA. OPC6-CoA + Acetyl-CoA <=> CoA + 3-Oxo-OPC8-CoA (R07891, EC 2.3.1.16). Catalysed by acetyl-CoA acyltransferase: EK0264_09255, EK0264_17950.
* OPC6-CoA <=> trans-2-Enoyl-OPC6-CoA. OPC6-CoA + FAD <=> trans-2-Enoyl-OPC6-CoA + FADH2 (R07892, EC 1.3.3.6). Catalysed by acyl-CoA oxidase: EK0264_18075.
* 3-Oxo-OPC6-CoA <=> OPC4-CoA. OPC4-CoA + Acetyl-CoA <=> CoA + 3-Oxo-OPC6-CoA (R07895, EC 2.3.1.16). Catalysed by acetyl-CoA acyltransferase: EK0264_09255, EK0264_17950.
* OPC4-CoA <=> trans-2-Enoyl-OPC4-CoA. OPC4-CoA + FAD <=> trans-2-Enoyl-OPC4-CoA + FADH2 (R07896, EC 1.3.3.6). Catalysed by acyl-CoA oxidase: EK0264_18075.
* 3-Oxo-OPC4-CoA <=> (+)-7-Isojasmonic acid CoA. (+)-7-Isojasmonic acid CoA + Acetyl-CoA <=> CoA + 3-Oxo-OPC4-CoA (R07899, EC 2.3.1.16). Catalysed by acetyl-CoA acyltransferase: EK0264_09255, EK0264_17950.
* Pyruvate <=> Oxaloacetate. ATP + Pyruvate + HCO3- <=> ADP + Orthophosphate + Oxaloacetate (R00344, EC 6.4.1.1). Catalysed by pyruvate carboxylase: EK0264_15995.
* 2-Oxoglutarate <=> L-Glutamate. L-Glutamate + NADP+ + H2O <=> 2-Oxoglutarate + Ammonia + NADPH + H+ (R00248, EC 1.4.1.13). Catalysed by glutamate synthase (NADPH) large chain: gltB (EK0264_07640); glutamate synthase (NADPH) small chain: gltD (EK0264_07635).
* D-Erythrose 4-phosphate + Glycerone phosphate <=> Sedoheptulose 1,7-bisphosphate. Sedoheptulose 1,7-bisphosphate <=> Glycerone phosphate + D-Erythrose 4-phosphate (R01829, EC 4.1.2.13). Catalysed by fructose-bisphosphate aldolase, class II: fbaA.
* S-Adenosylmethioninamine <=> 5'-Methylthioadenosine. S-Adenosylmethioninamine + Putrescine <=> 5'-Methylthioadenosine + Spermidine (R01920, EC 2.5.1.16). Catalysed by spermidine synthase: EK0264_13400.
* 5-Methylthio-D-ribose <=> S-Methyl-5-thio-D-ribose 1-phosphate. ATP + 5-Methylthio-D-ribose <=> ADP + S-Methyl-5-thio-D-ribose 1-phosphate (R04143, EC 2.7.1.100). Catalysed by 5-methylthioribose kinase: mtnK (EK0264_08435).
* 5'-Methylthioadenosine <=> S-Methyl-5-thio-D-ribose 1-phosphate. 5'-Methylthioadenosine + Orthophosphate <=> Adenine + S-Methyl-5-thio-D-ribose 1-phosphate (R01402, EC 2.4.2.28). Catalysed by purine-nucleoside/S-methyl-5'-thioadenosine phosphorylase / adenosine deaminase: pgeF.
* S-Methyl-5-thio-D-ribose 1-phosphate <=> S-Methyl-5-thio-D-ribulose 1-phosphate (R04420, EC 5.3.1.23). Catalysed by methylthioribose-1-phosphate isomerase: mtnA (EK0264_08415).
* 4-Methylthio-2-oxobutanoic acid <=> L-Methionine. 4-Methylthio-2-oxobutanoic acid + L-Glutamate <=> L-Methionine + 2-Oxoglutarate (R07396, EC 2.6.1.57). Catalysed by aromatic-amino-acid transaminase: EK0264_07325.
* Cobalt-sirohydrochlorin <=> Cobalt-factor III. Cobalt-sirohydrochlorin + S-Adenosyl-L-methionine <=> Cobalt-factor III + S-Adenosyl-L-homocysteine (R05808, EC 2.1.1.151). Catalysed by precorrin-2 C20-methyltransferase / precorrin-3B C17-methyltransferase: EK0264_07645.
* Cobalt-precorrin 4 <=> Cobalt-precorrin 5A. Cobalt-precorrin 4 + S-Adenosyl-L-methionine <=> Cobalt-precorrin 5A + S-Adenosyl-L-homocysteine (R05810, EC 2.1.1.271). Catalysed by precorrin-4/cobalt-precorrin-4 C11-methyltransferase: cobM.
* Cobalt-precorrin 6 <=> Cobalt-dihydro-precorrin 6. Cobalt-precorrin 6 + NADH + H+ <=> Cobalt-dihydro-precorrin 6 + NAD+ (R05812, EC 1.3.1.106). Catalysed by precorrin-6A/cobalt-precorrin-6A reductase: EK0264_05950.
* Cobalt-dihydro-precorrin 6 <=> Cobalt-precorrin 7. Cobalt-dihydro-precorrin 6 + S-Adenosyl-L-methionine <=> Cobalt-precorrin 7 + S-Adenosyl-L-homocysteine + CO2 (R07774, EC 2.1.1.196). Catalysed by precorrin-6B C5,15-methyltransferase / cobalt-precorrin-6B C5,C15-methyltransferase: cbiE.
* Cobalt-precorrin 7 <=> Cobalt-precorrin 8. Cobalt-precorrin 7 + S-Adenosyl-L-methionine <=> Cobalt-precorrin 8 + S-Adenosyl-L-homocysteine (R07775, EC 2.1.1.289). Catalysed by precorrin-6B C5,15-methyltransferase / cobalt-precorrin-6B C5,C15-methyltransferase: cbiE.
* Cobalt-precorrin 8 <=> Cobyrinate (R05814, EC 5.4.99.60). Catalysed by precorrin-8X/cobalt-precorrin-8 methylmutase: EK0264_07650.
* Cobyrinate <=> Cob(II)yrinate a,c diamide. Cobyrinate + 2 L-Glutamine + 2 ATP + 2 H2O <=> Cob(II)yrinate a,c diamide + 2 L-Glutamate + 2 ADP + 2 Orthophosphate (R05815, EC 6.3.5.11). Catalysed by cobyrinic acid a,c-diamide synthase: EK0264_05940.
* Phosphoenolpyruvate <=> Pyruvate. ATP + Pyruvate <=> ADP + Phosphoenolpyruvate (R00200, EC 2.7.1.40). Catalysed by pyruvate kinase: pyk (EK0264_01545).
* Dolichyl phosphate D-mannose + [Protein]-L-serine <=> (Man)1 (Ser/Thr)1. Dolichyl phosphate D-mannose + [Protein]-L-serine <=> Dolichyl phosphate + G13027 (R07620, EC 2.4.1.109). Catalysed by dolichyl-phosphate-mannose-protein mannosyltransferase: EK0264_13750.
* 5-Oxopentanoate <=> Glutarate. 5-Oxopentanoate + NAD+ + H2O <=> Glutarate + NADH + H+ (R02401, EC 1.2.1.20). Catalysed by succinate-semialdehyde dehydrogenase / glutarate-semialdehyde dehydrogenase: EK0264_02440, EK0264_03945.
* (S)-2-Hydroxyglutarate <=> 2-Oxoglutarate. (S)-2-Hydroxyglutarate + Quinone <=> 2-Oxoglutarate + Hydroquinone (R12217, EC 1.1.5.13). Catalysed by (S)-2-hydroxyglutarate dehydrogenase: lhgO (EK0264_16060).
* Glutaryl-CoA <=> Crotonoyl-CoA. Glutaryl-CoA + Electron-transferring flavoprotein <=> Crotonoyl-CoA + Reduced electron-transferring flavoprotein + CO2 (R02488, EC 1.3.8.6). Catalysed by glutaryl-CoA dehydrogenase: EK0264_02475, EK0264_11175.
* L-2-Aminoadipate 6-semialdehyde <=> L-2-Aminoadipate (R13037). Catalysed by L-aminoadipate-semialdehyde dehydrogenase: EK0264_18985.
* D-Glycerate <=> 2-Phospho-D-glycerate. D-Glycerate + ATP <=> 2-Phospho-D-glycerate + ADP (R08572, EC 2.7.1.165). Catalysed by glycerate 2-kinase: EK0264_02180, EK0264_12535.
* N6-(L-1,3-Dicarboxypropyl)-L-lysine <=> L-Lysine. N6-(L-1,3-Dicarboxypropyl)-L-lysine + NAD+ + H2O <=> L-Lysine + 2-Oxoglutarate + NADH + H+ (R00715, EC 1.5.1.7). Catalysed by saccharopine dehydrogenase (NAD+, L-lysine forming): EK0264_08680.
* UDP-N-acetyl-alpha-D-glucosamine <=> UDP-3-O-(3-hydroxytetradecanoyl)-N-acetylglucosamine. (3R)-3-Hydroxytetradecanoyl-[acyl-carrier protein] + UDP-N-acetyl-alpha-D-glucosamine <=> Acyl-carrier protein + UDP-3-O-(3-hydroxytetradecanoyl)-N-acetylglucosamine (R04567, EC 2.3.1.129). Catalysed by UDP-N-acetylglucosamine acyltransferase: EK0264_10620.
* Malonyl-[acp] methyl ester <=> 3-Ketoglutaryl-[acp] methyl ester. Malonyl-[acp] methyl ester + Malonyl-[acyl-carrier protein] <=> 3-Ketoglutaryl-[acp] methyl ester + CO2 + Acyl-carrier protein (R10115, EC 2.3.1.179). Catalysed by 3-oxoacyl-[acyl-carrier-protein] synthase II: EK0264_02565, EK0264_03370.
* 3-Ketoglutaryl-[acp] methyl ester <=> 3-Hydroxyglutaryl-[acp] methyl ester. 3-Ketoglutaryl-[acp] methyl ester + NADPH + H+ <=> 3-Hydroxyglutaryl-[acp] methyl ester + NADP+ (R10116, EC 1.1.1.100). Catalysed by 3-oxoacyl-[acyl-carrier protein] reductase: EK0264_03090, EK0264_06010, EK0264_07385, EK0264_10550, EK0264_10630, EK0264_14105.
* Glutaryl-[acp] methyl ester <=> 3-Ketopimeloyl-[acp] methyl ester. Glutaryl-[acp] methyl ester + Malonyl-[acyl-carrier protein] <=> 3-Ketopimeloyl-[acp] methyl ester + CO2 + Acyl-carrier protein (R10119, EC 2.3.1.179). Catalysed by 3-oxoacyl-[acyl-carrier-protein] synthase II: EK0264_02565, EK0264_03370.
* 3-Ketopimeloyl-[acp] methyl ester <=> 3-Hydroxypimeloyl-[acp] methyl ester. 3-Ketopimeloyl-[acp] methyl ester + NADPH + H+ <=> 3-Hydroxypimeloyl-[acp] methyl ester + NADP+ (R10120, EC 1.1.1.100). Catalysed by 3-oxoacyl-[acyl-carrier protein] reductase: EK0264_03090, EK0264_06010, EK0264_07385, EK0264_10550, EK0264_10630, EK0264_14105.
* Uridine <=> alpha-D-Ribose 1-phosphate. Uridine + Orthophosphate <=> Uracil + alpha-D-Ribose 1-phosphate (R01876, EC 2.4.2.3). Catalysed by uridine phosphorylase: EK0264_16900.
* 2-Methoxy-6-all-trans-polyprenyl-1,4-benzoquinol <=> 5-Methoxy-2-methyl-3-(all-trans-polyprenyl)benzene-1,4-diol. S-Adenosyl-L-methionine + 2-Methoxy-6-all-trans-polyprenyl-1,4-benzoquinol <=> S-Adenosyl-L-homocysteine + 5-Methoxy-2-methyl-3-(all-trans-polyprenyl)benzene-1,4-diol (R09737, EC 2.1.1.201). Catalysed by demethylmenaquinone methyltransferase / 2-methoxy-6-polyprenyl-1,4-benzoquinol methylase: EK0264_05325.
* UDP-glucose <=> UDP-glucuronate. UDP-glucose + H2O + 2 NAD+ <=> UDP-glucuronate + 2 NADH + 2 H+ (R00286, EC 1.1.1.22). Catalysed by UDPglucose 6-dehydrogenase: EK0264_08925, EK0264_12515.
* Xylitol <=> D-Xylulose. Xylitol + NAD+ <=> D-Xylulose + NADH + H+ (R01896, EC 1.1.1.14). Catalysed by L-iditol 2-dehydrogenase: EK0264_11150.
* trans-Cinnamate <=> cis-3-(3-Carboxyethenyl)-3,5-cyclohexadiene-1,2-diol. trans-Cinnamate + Oxygen + NADH + H+ <=> cis-3-(3-Carboxyethenyl)-3,5-cyclohexadiene-1,2-diol + NAD+ (R06783, EC 1.14.12.19). Catalysed by 3-phenylpropionate/trans-cinnamate dioxygenase ferredoxin reductase component: EK0264_02640, EK0264_06555, EK0264_17840.
* trans-3-Hydroxycinnamate <=> trans-2,3-Dihydroxycinnamate. trans-3-Hydroxycinnamate + Oxygen + NADH + H+ <=> trans-2,3-Dihydroxycinnamate + H2O + NAD+ (R06787, EC 1.14.13.127). Catalysed by 3-(3-hydroxy-phenyl)propionate hydroxylase: EK0264_12225.
* 3,4-Dihydroxy-L-phenylalanine <=> 4,5-seco-Dopa. 3,4-Dihydroxy-L-phenylalanine + Oxygen <=> 4,5-seco-Dopa (R08836, EC 1.13.11.-). Catalysed by 4,5-DOPA dioxygenase extradiol: ygiD (EK0264_12185).
* L-Tryptophan <=> L-Formylkynurenine. L-Tryptophan + Oxygen <=> L-Formylkynurenine (R00678, EC 1.13.11.11). Catalysed by tryptophan 2,3-dioxygenase: kynA (EK0264_14750).
* 3-Hydroxy-L-kynurenine <=> 3-Hydroxyanthranilate. 3-Hydroxy-L-kynurenine + H2O <=> 3-Hydroxyanthranilate + L-Alanine (R02668, EC 3.7.1.3). Catalysed by kynureninase: EK0264_03275.
* Nicotinate D-ribonucleotide <=> Deamino-NAD+. ATP + Nicotinate D-ribonucleotide <=> Diphosphate + Deamino-NAD+ (R03005, EC 2.7.7.18). Catalysed by nicotinate-nucleotide adenylyltransferase: EK0264_02980.
* Deamino-NAD+ <=> NAD+. ATP + Deamino-NAD+ + Ammonia <=> AMP + Diphosphate + NAD+ (R00189, EC 6.3.1.5). Catalysed by NAD+ synthase: nadE (EK0264_09785).
* (Z)-But-2-ene-1,2,3-tricarboxylate <=> (2S,3R)-3-Hydroxybutane-1,2,3-tricarboxylate. (2S,3R)-3-Hydroxybutane-1,2,3-tricarboxylate <=> (Z)-But-2-ene-1,2,3-tricarboxylate + H2O (R04425, EC 4.2.1.99). Catalysed by aconitate hydratase A / 2-methylisocitrate dehydratase: acnA.
* Oxaloacetate <=> L-Aspartate. L-Aspartate + 2-Oxoglutarate <=> Oxaloacetate + L-Glutamate (R00355, EC 2.6.1.1). Catalysed by aspartate aminotransferase: EK0264_10180.
* 5,10-Methylenetetrahydromethanopterin <=> 5-Methyl-5,6,7,8-tetrahydromethanopterin. 5,10-Methylenetetrahydromethanopterin + Reduced coenzyme F420 <=> 5-Methyl-5,6,7,8-tetrahydromethanopterin + Coenzyme F420 (R04464, EC 1.5.98.2). Catalysed by 5,10-methylenetetrahydromethanopterin reductase: EK0264_07735.
* (6Z,9Z,12Z,15Z,18Z,21Z)-Tetracosahexaenoyl-CoA => (2E,6Z,9Z,12Z,15Z,18Z,21Z)-Tetracosaheptaenoyl-CoA. (6Z,9Z,12Z,15Z,18Z,21Z)-Tetracosahexaenoyl-CoA + Oxygen <=> (2E,6Z,9Z,12Z,15Z,18Z,21Z)-Tetracosaheptaenoyl-CoA + Hydrogen peroxide (R07934, EC 1.3.3.6). Catalysed by acyl-CoA oxidase: EK0264_18075.
* (6Z,9Z,12Z,15Z,18Z)-Tetracosapentaenoyl-CoA => (2E,6Z,9Z,12Z,15Z,18Z)-Tetracosahexaenoyl-CoA. (6Z,9Z,12Z,15Z,18Z)-Tetracosapentaenoyl-CoA + Oxygen <=> (2E,6Z,9Z,12Z,15Z,18Z)-Tetracosahexaenoyl-CoA + Hydrogen peroxide (R07950, EC 1.3.3.6). Catalysed by acyl-CoA oxidase: EK0264_18075.
* N-Acetyl-L-citrulline <=> L-Citrulline. N-Acetyl-L-citrulline + H2O <=> Acetate + L-Citrulline (R09107, EC 3.5.1.16). Catalysed by acetylornithine deacetylase: EK0264_04505.
* Anthraniloyl-CoA <=> 2-Methylquinolin-4-ol. Anthraniloyl-CoA + 2 Malonyl-CoA <=> 2-Methylquinolin-4-ol + 3 CO2 + 3 CoA (R12049, EC 2.3.1.-). Catalysed by acyl carrier protein: EK0264_02560, EK0264_03375.
* Indoleglycerol phosphate <=> Indole. Indoleglycerol phosphate <=> Indole + D-Glyceraldehyde 3-phosphate (R02340, EC 4.2.1.20). Catalysed by tryptophan synthase alpha chain: EK0264_01560; tryptophan synthase beta chain: trpB; tryptophan synthase beta chain: EK0264_13670.
* Acetate <=> Acetyl-CoA. ATP + Acetate + CoA <=> AMP + Diphosphate + Acetyl-CoA (R00235, EC 6.2.1.1). Catalysed by acetyl-CoA synthetase: EK0264_02390, acs (EK0264_07355), EK0264_16015.
* 5,10-Methylenetetrahydrofolate <=> 5-Methyltetrahydrofolate. 5-Methyltetrahydrofolate + NAD+ <=> 5,10-Methylenetetrahydrofolate + NADH + H+ (R07168, EC 1.5.1.54). Catalysed by methylenetetrahydrofolate reductase (NADH): metF (EK0264_01880).
* 2-Oxo-3-hydroxy-4-phosphobutanoate <=> O-Phospho-4-hydroxy-L-threonine. O-Phospho-4-hydroxy-L-threonine + 2-Oxoglutarate <=> 2-Oxo-3-hydroxy-4-phosphobutanoate + L-Glutamate (R05085, EC 2.6.1.52). Catalysed by phosphoserine aminotransferase: EK0264_13195.
* Pyridoxine phosphate <=> Pyridoxal phosphate. Pyridoxine phosphate + Oxygen <=> Hydrogen peroxide + Pyridoxal phosphate (R00278, EC 1.4.3.5). Catalysed by pyridoxamine 5'-phosphate oxidase: pdxH (EK0264_13200).
* D-Galactonate <=> 2-Dehydro-3-deoxy-D-galactonate. D-Galactonate <=> 2-Dehydro-3-deoxy-D-galactonate + H2O (R03033, EC 4.2.1.6). Catalysed by galactonate dehydratase: dgoD (EK0264_10240).
* Thiamin monophosphate <=> Thiamine. Thiamin monophosphate + H2O <=> Thiamine + Orthophosphate (R02135, EC 3.1.3.100). Catalysed by ribosome biogenesis GTPase / thiamine phosphate phosphatase: rsgA (EK0264_16085).
* L-Tryptophan <=> Tryptamine. L-Tryptophan <=> Tryptamine + CO2 (R00685, EC 4.1.1.105, 4.1.1.28). Catalysed by aromatic-L-amino-acid/L-tryptophan decarboxylase: EK0264_01535.
* 2-trans,6-trans-Farnesal <=> Farnesoic acid. 2-trans,6-trans-Farnesal + NAD+ + H2O <=> Farnesoic acid + NADH + H+ (R08146, EC 1.2.1.3). Catalysed by aldehyde dehydrogenase (NAD+): EK0264_04455.
* 3-Ureidopropionate <=> beta-Alanine. 3-Ureidopropionate + H2O <=> beta-Alanine + CO2 + Ammonia (R00905, EC 3.5.1.6). Catalysed by beta-ureidopropionase / N-carbamoyl-L-amino-acid hydrolase: EK0264_04395, EK0264_19180.
* (R)-3-Ureidoisobutyrate <=> (R)-3-Amino-2-methylpropanoate. (R)-3-Ureidoisobutyrate + H2O <=> (R)-3-Amino-2-methylpropanoate + CO2 + Ammonia (R04666, EC 3.5.1.6). Catalysed by beta-ureidopropionase / N-carbamoyl-L-amino-acid hydrolase: EK0264_04395, EK0264_19180.
* L-Threonine <=> 2-Oxobutanoate. L-Threonine <=> 2-Oxobutanoate + Ammonia (R00996, EC 4.3.1.19). Catalysed by threonine dehydratase: EK0264_00525, ilvA (EK0264_08400), EK0264_14075, EK0264_14855.
* L-Tyrosine <=> Tyramine. L-Tyrosine <=> Tyramine + CO2 (R00736, EC 4.1.1.28). Catalysed by aromatic-L-amino-acid/L-tryptophan decarboxylase: EK0264_01535.
* 6-Amino-6-deoxyfutalosine <=> Futalosine. 6-Amino-6-deoxyfutalosine + H2O <=> Futalosine + Ammonia (R10695, EC 3.5.4.40). Catalysed by aminodeoxyfutalosine deaminase: EK0264_10040.
* Ammonia <=> L-Glutamine. ATP + L-Glutamate + Ammonia <=> ADP + Orthophosphate + L-Glutamine (R00253, EC 6.3.1.2). Catalysed by glutamine synthetase: glnA (EK0264_02300), glnA (EK0264_02385).
* Very-long-chain acyl-CoA <=> Very-long-chain alpha-carboxyacyl-CoA. ATP + Very-long-chain acyl-CoA + HCO3- <=> ADP + Orthophosphate + Very-long-chain alpha-carboxyacyl-CoA (R13256, EC 6.4.1.-). Catalysed by acetyl-CoA/propionyl-CoA/long-chain acyl-CoA carboxylase, biotin carboxylase, biotin carboxyl carrier protein: EK0264_15245; propionyl-CoA/long-chain acyl-CoA carboxylase carboxyl transferase subunit: EK0264_15260; acyl-CoA carboxylase epsilon subunit: EK0264_15255.
* (2R)-3-Sulfolactate <=> 3-Sulfopyruvate. (2R)-3-Sulfolactate + NAD+ <=> 3-Sulfopyruvate + NADH + H+ (R07136, EC 1.1.1.37). Catalysed by malate dehydrogenase: EK0264_16420.
* Propanoyl-CoA <=> Propenoyl-CoA. Propanoyl-CoA + Oxygen <=> Propenoyl-CoA + Hydrogen peroxide (R12356, EC 1.3.3.6). Catalysed by acyl-CoA oxidase: EK0264_18075.
* O-Phospho-L-homoserine <=> L-Threonine. O-Phospho-L-homoserine + H2O <=> L-Threonine + Orthophosphate (R01466, EC 4.2.3.1). Catalysed by threonine synthase: EK0264_16285.
* Ascorbate <=> L-Ascorbate 6-phosphate. Protein N(pi)-phospho-L-histidine + Ascorbate <=> Protein histidine + L-Ascorbate 6-phosphate (R07671, EC 2.7.1.194). Catalysed by ascorbate PTS system EIIA or EIIAB component: EK0264_13485; ascorbate PTS system EIIC component: EK0264_13480.
* dTDP-3-methyl-4-oxo-2,6-dideoxy-D-glucose <=> dTDP-3-methyl-4-oxo-2,6-dideoxy-L-allose (R08934, EC 5.1.3.-). Catalysed by 5-epimerase: EK0264_16180.
* dTDP-4-oxo-2,6-dideoxy-D-allose <=> dTDP-4-oxo-2,6-dideoxy-L-mannose (R06433, EC 5.1.3.-). Catalysed by 5-epimerase: EK0264_16180.
* dTDP-3-N,N-dimethylamino-2,3,6-trideoxy-4-keto-D-glucose <=> dTDP-3-N,N-dimethylamino-4-oxo-2,3,6-trideoxy-L-allose (R11046, EC 5.1.3.-). Catalysed by 5-epimerase: EK0264_16180.
* GTP <=> (8S)-3',8-Cyclo-7,8-dihydroguanosine 5'-triphosphate. GTP + S-Adenosyl-L-methionine + Reduced acceptor <=> (8S)-3',8-Cyclo-7,8-dihydroguanosine 5'-triphosphate + 5'-Deoxyadenosine + L-Methionine + Acceptor (R09394, EC 4.1.99.22). Catalysed by GTP 3',8-cyclase: moaA (EK0264_10815).
* (8S)-3',8-Cyclo-7,8-dihydroguanosine 5'-triphosphate <=> Precursor Z. (8S)-3',8-Cyclo-7,8-dihydroguanosine 5'-triphosphate + H2O <=> Precursor Z + Diphosphate (R11372, EC 4.6.1.17). Catalysed by cyclic pyranopterin monophosphate synthase: moaC (EK0264_14700).
* Adenylated molybdopterin <=> Molybdoenzyme molybdenum cofactor. Adenylated molybdopterin + Molybdate <=> Molybdoenzyme molybdenum cofactor + AMP + H2O (R09735, EC 2.10.1.1). Catalysed by molybdopterin molybdotransferase: EK0264_13360, EK0264_14710.
* (Z)-3-Ureidoacrylate peracid <=> (Z)-3-Peroxyaminoacrylate. (Z)-3-Ureidoacrylate peracid + H2O <=> (Z)-3-Peroxyaminoacrylate + Carbamate (R09947, EC 3.5.1.110). Catalysed by ureidoacrylate peracid hydrolase: EK0264_06285.
* L-Serine <=> Pyruvate. L-Serine <=> Pyruvate + Ammonia (R00220, EC 4.3.1.19). Catalysed by threonine dehydratase: EK0264_00525, ilvA, EK0264_14075, EK0264_14855.
* 3-Aminopropanal <=> beta-Alanine. 3-Aminopropanal + NAD+ + H2O <=> beta-Alanine + NADH + H+ (R00904, EC 1.2.1.3). Catalysed by aldehyde dehydrogenase (NAD+): EK0264_04455.
* 8-Amino-7-(carboxyamino)nonanoate <=> Dethiobiotin. 8-Amino-7-(carboxyamino)nonanoate + ATP <=> Dethiobiotin + ADP + Orthophosphate (R12934, EC 6.3.3.3). Catalysed by dethiobiotin synthetase: bioD.
* L-Glutamate + L-Cysteine <=> gamma-L-Glutamyl-L-cysteine. ATP + L-Glutamate + L-Cysteine <=> ADP + Orthophosphate + gamma-L-Glutamyl-L-cysteine (R00894, EC 6.3.2.2). Catalysed by glutamate---cysteine ligase / carboxylate-amine ligase: EK0264_15220.
* L-Histidine <=> Hercynine. L-Histidine + 3 S-Adenosyl-L-methionine + H+ <=> Hercynine + 3 S-Adenosyl-L-homocysteine (R01169, EC 2.1.1.44). Catalysed by L-histidine Nalpha-methyltransferase: egtD (EK0264_15145).
* Decaprenol phosphate + UDP-N-acetyl-D-glucosamine <=> GlcNAc-pyrophosphoryldecaprenol. UDP-N-acetyl-D-glucosamine + Decaprenol phosphate <=> UMP + GlcNAc-pyrophosphoryldecaprenol (R12075, EC 2.7.8.35). Catalysed by UDP-GlcNAc:undecaprenyl-phosphate/decaprenyl-phosphate GlcNAc-1-phosphate transferase: EK0264_16340.
* GlcNAc-pyrophosphoryldecaprenol + dTDP-L-rhamnose <=> Rhamnosyl-N-acetyl-glucosaminyl-decaprenyl diphosphate. dTDP-L-rhamnose + GlcNAc-pyrophosphoryldecaprenol <=> dTDP + Rhamnosyl-N-acetyl-glucosaminyl-decaprenyl diphosphate (R12077, EC 2.4.1.289). Catalysed by N-acetylglucosaminyl-diphospho-decaprenol L-rhamnosyltransferase: EK0264_07585, EK0264_15440.
* GDP-4-dehydro-6-deoxy-D-mannose <=> GDP-4-amino-4,6-dideoxy-alpha-D-mannose. GDP-4-amino-4,6-dideoxy-alpha-D-mannose + 2-Oxoglutarate <=> GDP-4-dehydro-6-deoxy-D-mannose + L-Glutamate (R10460, EC 2.6.1.102). Catalysed by perosamine synthetase: EK0264_10680.
* 1D-myo-Inositol 3-phosphate <=> myo-Inositol. 1D-myo-Inositol 3-phosphate + H2O <=> myo-Inositol + Orthophosphate (R01187, EC 3.1.3.25). Catalysed by myo-inositol-1(or 4)-monophosphatase: EK0264_00045, EK0264_17855.
* 5-Hydroxy-L-tryptophan <=> Serotonin. 5-Hydroxy-L-tryptophan <=> Serotonin + CO2 (R02701, EC 4.1.1.28). Catalysed by aromatic-L-amino-acid/L-tryptophan decarboxylase: EK0264_01535.
* 3,4-Dihydroxy-L-phenylalanine <=> Dopamine. 3,4-Dihydroxy-L-phenylalanine <=> Dopamine + CO2 (R02080, EC 4.1.1.28). Catalysed by aromatic-L-amino-acid/L-tryptophan decarboxylase: EK0264_01535.
* 1-Acyl-sn-glycerol 3-phosphate <=> Phosphatidate. Phosphatidate + CoA <=> 1-Acyl-sn-glycerol 3-phosphate + Acyl-CoA (R02241, EC 2.3.1.51). Catalysed by 1-acyl-sn-glycerol-3-phosphate acyltransferase: EK0264_02000, EK0264_16950, EK0264_17520, EK0264_18345.
* 1,2-Diacyl-sn-glycerol <=> Triacylglycerol. Triacylglycerol + CoA <=> 1,2-Diacyl-sn-glycerol + Acyl-CoA (R02251, EC 2.3.1.20). Catalysed by wax synthase / diacylglycerol O-acyltransferase: EK0264_15620.
* 2,5-Dioxopentanoate <=> 2-Oxoglutarate. 2,5-Dioxopentanoate + NADP+ + H2O <=> 2-Oxoglutarate + NADPH + H+ (R00264, EC 1.2.1.3). Catalysed by aldehyde dehydrogenase (NAD+): EK0264_04455.
* Sedoheptulose 7-phosphate <=> D-glycero-alpha-D-manno-Heptose 7-phosphate (R09769, EC 5.3.1.28). Catalysed by D-sedoheptulose 7-phosphate isomerase: EK0264_08950.
* Prephenate <=> L-Arogenate. Oxaloacetate + L-Arogenate <=> L-Aspartate + Prephenate (R01731, EC 2.6.1.57). Catalysed by aromatic-amino-acid transaminase: EK0264_07325.
* L-Arogenate <=> L-Phenylalanine. L-Arogenate <=> L-Phenylalanine + H2O + CO2 (R00691, EC 4.2.1.51). Catalysed by prephenate dehydratase: pheA.
* L-Glutamate 5-semialdehyde <=> L-Glutamate. L-Glutamate 5-semialdehyde + NADP+ + H2O <=> L-Glutamate + NADPH + H+ (R13148, EC 1.2.1.88). Catalysed by 1-pyrroline-5-carboxylate dehydrogenase: pruA (EK0264_10765).
* D-Arginine <=> 5-Guanidino-2-oxopentanoate. D-Arginine + Acceptor + H2O <=> 5-Guanidino-2-oxopentanoate + Ammonia + Reduced acceptor (R11018, EC 1.4.99.6). Catalysed by D-arginine dehydrogenase: EK0264_07925.
* Hexadecanoic acid <=> Palmitoyl-CoA. ATP + Hexadecanoic acid + CoA <=> AMP + Palmitoyl-CoA + Diphosphate (R01280, EC 6.2.1.3). Catalysed by long-chain-fatty-acid---CoA ligase: EK0264_00250, EK0264_02035, EK0264_02485, EK0264_07480, EK0264_09975, EK0264_11920, EK0264_16005, EK0264_18115, EK0264_18590.
* Ubiquinone + NADH + H+ => Ubiquinol + NAD+. Ubiquinone + NADH + H+ + 4 H+ <=> Ubiquinol + NAD+ + 4 H+ (R11945, EC 7.1.1.2). Catalysed by NADH-quinone oxidoreductase subunit A: EK0264_05315; NADH-quinone oxidoreductase subunit B: EK0264_05310; NADH-quinone oxidoreductase subunit C: EK0264_05305; NADH-quinone oxidoreductase subunit D: EK0264_05300; NADH-quinone oxidoreductase subunit E: nuoE (EK0264_05295); NADH-quinone oxidoreductase subunit F: nuoF (EK0264_05290); NADH-quinone oxidoreductase subunit G: EK0264_05285; NADH-quinone oxidoreductase subunit H: nuoH (EK0264_05280); NADH-quinone oxidoreductase subunit I: nuoI (EK0264_05275); NADH-quinone oxidoreductase subunit J: EK0264_05270; NADH-quinone oxidoreductase subunit K: nuoK (EK0264_05265); NADH-quinone oxidoreductase subunit L: nuoL (EK0264_05260); NADH-quinone oxidoreductase subunit M: EK0264_05255; NADH-quinone oxidoreductase subunit N: nuoN (EK0264_05250).
* D-Ribose 5-phosphate <=> 5-Phospho-alpha-D-ribose 1-diphosphate. ATP + D-Ribose 5-phosphate <=> AMP + 5-Phospho-alpha-D-ribose 1-diphosphate (R01049, EC 2.7.6.1). Catalysed by ribose-phosphate pyrophosphokinase: EK0264_13880.
* D-Ribose 5-phosphate + D-Glyceraldehyde 3-phosphate + L-Glutamine <=> Pyridoxal phosphate. D-Ribose 5-phosphate + D-Glyceraldehyde 3-phosphate + L-Glutamine <=> Pyridoxal phosphate + L-Glutamate + 3 H2O + Orthophosphate (R10089, EC 4.3.3.6). Catalysed by pyridoxal 5'-phosphate synthase pdxS subunit: pdxS (EK0264_01345); pyridoxal 5'-phosphate synthase pdxT subunit: pdxT (EK0264_01300).
* 2-Oxoadipate <=> Glutaryl-CoA. 2-Oxoadipate + CoA + NAD+ <=> Glutaryl-CoA + CO2 + NADH + H+ (R01933, EC 1.2.1.-). Catalysed by dihydrolipoyl dehydrogenase: lpdA.
* Malonyl-[acyl-carrier protein] + Hexadecanoyl-[acp] <=> 3-Oxostearoyl-[acp]. Hexadecanoyl-[acp] + Malonyl-[acyl-carrier protein] <=> 3-Oxostearoyl-[acp] + Acyl-carrier protein + CO2 (R07762, EC 2.3.1.179). Catalysed by 3-oxoacyl-[acyl-carrier-protein] synthase II: EK0264_02565, EK0264_03370.

Name of this pathway: Metabolic pathways - Epidermidibacterium keratini
KEGG pathway eke01100
